Cardiolipin Biosynthesis CL(18:1(9Z)/18:3(6Z,9Z,12Z)/18:3(9Z,12Z,15Z)/22:0) (SMP0081664, PW082680)

Organism: Arabidopsis thaliana
Category: Metabolite Pathway / Metabolic

Reactions and transport
1. NADH + Dihydroxyacetone phosphate + Hydrogen Ion => NAD + Glycerol 3-phosphate; catalysed by Glycerol-3-phosphate dehydrogenase [NAD(+)], chloroplastic (DHAPRD)
2. Oleoyl-CoA + Glycerol 3-phosphate => Coenzyme A + LPA(18:1(9Z)/0:0); catalysed by glycerol-3-phosphate acyltransferase 1 (GPAT1)
3. LPA(18:1(9Z)/0:0) + gamma-Linolenoyl-CoA => Coenzyme A + PA(18:1(9Z)/18:3(6Z,9Z,12Z)); catalysed by 1-acyl-sn-glycerol-3-phosphate acyltransferase 3 (LPAT3)
4. Transport: PA(18:1(9Z)/18:3(6Z,9Z,12Z)) [Mitochondrial Outer Membrane] => PA(18:1(9Z)/18:3(6Z,9Z,12Z)) [Mitochondrial Inner Membrane]
5. Cytidine triphosphate + PA(18:1(9Z)/18:3(6Z,9Z,12Z)) => CDP-DG(18:1(9Z)/18:3(6Z,9Z,12Z)) + Pyrophosphate; catalysed by Phosphatidate cytidylyltransferase 1 (CDS1); EC 2.7.7.41
6. CDP-DG(18:1(9Z)/18:3(6Z,9Z,12Z)) + Glycerol 3-phosphate => Cytidine monophosphate + PGP(18:1(9Z)/18:3(6Z,9Z,12Z)); catalysed by CDP-diacylglycerol--glycerol-3-phosphate 3-phosphatidyltransferase 1, chloroplastic (PGP1); EC 2.7.8.5
7. Water + PGP(18:1(9Z)/18:3(6Z,9Z,12Z)) => PG(18:1(9Z)/18:3(6Z,9Z,12Z)) + Phosphate; catalysed by Putative dual specificity protein phosphatase DSP8 (AT2G35680)
8. CDP-DG(18:3(9Z,12Z,15Z)/22:0) + PG(18:1(9Z)/18:3(6Z,9Z,12Z)) => Cytidine monophosphate + CL(18:1(9Z)/18:3(6Z,9Z,12Z)/18:3(9Z,12Z,15Z)/22:0); catalysed by Cardiolipin synthase (CMP-forming), mitochondrial (CLS)

Linked pathways
Glycolysis via Dihydroxyacetone phosphate

Proteins
Cardiolipin synthase (CMP-forming), mitochondrial (CLS, Q93YW7); Phosphatidate cytidylyltransferase 1 (CDS1, O04928); 1-acyl-sn-glycerol-3-phosphate acyltransferase 3 (LPAT3, Q9SYC8); Putative dual specificity protein phosphatase DSP8 (AT2G35680, Q9ZQP1); glycerol-3-phosphate acyltransferase 1 (GPAT1, Q9SHJ5); CDP-diacylglycerol--glycerol-3-phosphate 3-phosphatidyltransferase 1, chloroplastic (PGP1, O80952); Glycerol-3-phosphate dehydrogenase [NAD(+)] 1, chloroplastic (DHAPRD, Q9SCX9)

Metabolites
CDP-DG(18:1(9Z)/18:3(6Z,9Z,12Z)); CDP-DG(18:3(9Z,12Z,15Z)/22:0); CL(18:1(9Z)/18:3(6Z,9Z,12Z)/18:3(9Z,12Z,15Z)/22:0); Coenzyme A; Cytidine monophosphate; Cytidine triphosphate; Dihydroxyacetone phosphate; Glycerol 3-phosphate; Hydrogen Ion; LPA(18:1(9Z)/0:0); NAD; NADH; Oleoyl-CoA; PA(18:1(9Z)/18:3(6Z,9Z,12Z)); PG(18:1(9Z)/18:3(6Z,9Z,12Z)); PGP(18:1(9Z)/18:3(6Z,9Z,12Z)); Phosphate; Pyrophosphate; Water; gamma-Linolenoyl-CoA

Description
Cardiolipin (CL) is an important component of the inner mitochondrial membrane, and it is essential for the optimal function of numerous enzymes that are involved in mitochondrial energy metabolism (Wikipedia). Cardiolipin biosynthesis occurs mainly in the mitochondria. All membrane-localized enzymes are coloured dark green in the image. First, dihydroxyacetone phosphate (or glycerone phosphate) from glycolysis is used by the chloroplastic enzyme glycerol-3-phosphate dehydrogenase [NAD(+)] to synthesize sn-glycerol 3-phosphate. Second, the mitochondrial enzyme glycerol-3-phosphate acyltransferase esterifies an acyl-group to the sn-1 position of sn-glycerol 3-phosphate to form 1-acyl-sn-glycerol 3-phosphate (lysophosphatidic acid or LPA). Third, the enzyme 1-acyl-sn-glycerol-3-phosphate acyltransferase converts LPA into phosphatidic acid (PA or 1,2-diacyl-sn-glycerol 3-phosphate) by esterifying an acyl-group to the sn-2 position of the glycerol backbone. PA is then transferred to the inner mitochondrial membrane to continue cardiolipin synthesis. Fourth, magnesium-dependent phosphatidate cytidylyltransferase catalyzes the conversion of PA into CDP-diacylglycerol. Fifth, CDP-diacylglycerol--glycerol-3-phosphate 3-phosphatidyltransferase synthesizes phosphatidylglycerophosphate (PGP). Sixth, phosphatidylglycerophosphatase and protein-tyrosine phosphatase dephosphorylates PGP to form phosphatidylglycerol (PG). Last, cardiolipin synthase catalyzes the synthesis of cardiolipin by transferring a phosphatidyl group from a second CDP-diacylglycerol to PG. It requires a divalent metal cation cofactor.

References
PMID 22409430, PMID 22303259, PMID 9628582, PMID 27862469, PMID 14593172, PMID 12897259, PMID 11130712, PMID 14993207, PMID 9085581, PMID 12068104, PMID 10617197